Geraniol degradation in Pseudomonas syringae
Subsystem of Pseudomonas_syringae_pv__syringae_B728a_SEED_model (roschlec/phdproject), a genome-scale metabolic model of Pseudomonas syringae. It holds 4 reactions and 5 genes.
The model file names no subsystems; reactions are grouped by the subsystem or pathway that their identifiers have in BiGG, VMH, KEGG or MetaCyc, so a group may be only a fragment of its pathway.

reaction | equation | compartment | EC | gene rule | PMID
rxn07875_c0: rxn07875 | H2O + NAD + Geranial <=> NADH + 2 H+ + Geranic acid | cytosol_0 | 1.2.1.-, 1.2.1.86 | fig|205918.64.peg.1675 or fig|205918.64.peg.3914 or fig|205918.64.peg.2001 | -
rxn07876_c0: rxn07876 | H2O + NAD + (R)-(+)-Citronellal <=> NADH + 2 H+ + Citronellate | cytosol_0 | 1.2.1.- | fig|205918.64.peg.2001 or fig|205918.64.peg.3914 or fig|205918.64.peg.1675 | -
rxn07885_c0: rxn07885 | H2O + NAD + (S)-(-)-Citronellal <=> NADH + 2 H+ + Citronellate | cytosol_0 | 1.2.1.- | fig|205918.64.peg.2001 or fig|205918.64.peg.3914 or fig|205918.64.peg.1675 | -
rxn07883_c0: 3-hydroxy-5-methylhex-4-enoyl-CoA:NAD+ oxidoreductase | NAD + 3-Hydroxy-5-methylhex-4-enoyl-CoA <=> NADH + H+ + 5-Methyl-3-oxo-4-hexenoyl-CoA | cytosol_0 | 1.1.1.35 | fig|205918.64.peg.3346 or fig|205918.64.peg.2953 | -